uh2_transposed_filled_constrained (YahyaFarooqi/AntiGEM): Cell Envelope Biosynthesis
Organism: Bacillus subtilis subsp. subtilis str. 168
17 reactions and 18 genes.
The model file names no subsystems; reactions are grouped by the subsystem or pathway that their identifiers have in BiGG, VMH, KEGG or MetaCyc, so a group may be only a fragment of its pathway.

reaction | equation | compartment | EC | gene rule | PMID
D-alanine-D-alanine ligase (reversible) | 2 D-Alanine + ATP <=> ADP + D-Alanyl-D-alanine + H+ + Phosphate | cytosol | 6.3.2.4 | ddlA [BSU04560] | -
UDP-N-acetylmuramoyl-L-alanyl-D-glutamyl-meso-2,6-diaminopimeloyl-D-alanyl-D-alanine synthetase | D-Alanyl-D-alanine + ATP + UDP-N-acetylmuramoyl-L-alanyl-D-gamma-glutamyl-meso-2,6-diaminopimelate => ADP + H+ + Phosphate + UDP-N-acetylmuramoyl-L-alanyl-D-glutamyl-meso-2,6-diaminopimeloyl-D-alanyl-D-alanine | cytosol | 6.3.2.10 | murF [BSU04570] | -
Phospho-N-acetylmuramoyl-pentapeptide-transferase (meso-2,6-diaminopimelate) | Undecaprenyl phosphate + UDP-N-acetylmuramoyl-L-alanyl-D-glutamyl-meso-2,6-diaminopimeloyl-D-alanyl-D-alanine => Undecaprenyl-diphospho-N-acetylmuramoyl-L-alanyl-D-glutamyl-meso-2,6-diaminopimeloyl-D-alanyl-D-alanine + UMP | cytosol | 2.7.8.13 | mraY [BSU15190] | -
UDP-N-acetylglucosamine-N-acetylmuramyl-(pentapeptide)pyrophosphoryl-undecaprenol N-acetylglucosamine transferase | UDP-N-acetyl-D-glucosamine + Undecaprenyl-diphospho-N-acetylmuramoyl-L-alanyl-D-glutamyl-meso-2,6-diaminopimeloyl-D-alanyl-D-alanine => H+ + Undecaprenyl-diphospho-N-acetylmuramoyl-(N-acetylglucosamine)-L-ala-D-glu-meso-2,6-diaminopimeloyl-D-ala-D-ala + UDP | cytosol | 2.4.1.227 | murG [BSU15220] | -
Glucosamine-1-phosphate N-acetyltransferase | Acetyl-CoA + D-Glucosamine 1-phosphate <=> N-Acetyl-D-glucosamine 1-phosphate + CoA + H+ | cytosol | 2.3.1.4, 2.3.1.157 | glmU [BSU00500] | -
UDP-N-acetylglucosamine diphosphorylase | N-Acetyl-D-glucosamine 1-phosphate + H+ + UTP <=> Diphosphate + UDP-N-acetyl-D-glucosamine | cytosol | 2.7.7.23 | glmU [BSU00500] | -
UDP-N-acetylglucosamine 2-epimerase | UDP-N-acetyl-D-glucosamine <=> UDP-N-acetyl-D-mannosamine | cytosol | 5.1.3.14 | mnaA [BSU35660] | -
UDP-N-acetylglucosamine 1-carboxyvinyltransferase | Phosphoenolpyruvate + UDP-N-acetyl-D-glucosamine => Phosphate + UDP-N-acetyl-3-O-(1-carboxyvinyl)-D-glucosamine | cytosol | 2.5.1.7 | murAA [BSU36760] or murAB [BSU37100] | -
UDP-N-acetylenolpyruvoylglucosamine reductase | H+ + NADPH + UDP-N-acetyl-3-O-(1-carboxyvinyl)-D-glucosamine => NADP+ + UDP-N-acetylmuramate | cytosol | 1.3.1.98 | murB [BSU15230] | -
UDP-N-acetylmuramoyl-L-alanine synthetase | L-Alanine + ATP + UDP-N-acetylmuramate => ADP + H+ + Phosphate + UDP-N-acetylmuramoyl-L-alanine | cytosol | 6.3.2.8 | murC [BSU29790] | -
UDP-N-acetylmuramoyl-L-alanyl-D-glutamate synthetase | ATP + D-Glutamate + UDP-N-acetylmuramoyl-L-alanine => ADP + H+ + Phosphate + UDP-N-acetylmuramoyl-L-alanyl-D-glutamate | cytosol | 6.3.2.9 | murD [BSU15200] | -
UDP-N-acetylmuramoyl-L-alanyl-D-glutamyl-meso-2,6-diaminopimelate synthetase | Meso-2,6-Diaminoheptanedioate + ATP + UDP-N-acetylmuramoyl-L-alanyl-D-glutamate => ADP + H+ + Phosphate + UDP-N-acetylmuramoyl-L-alanyl-D-gamma-glutamyl-meso-2,6-diaminopimelate | cytosol | 6.3.2.13 | murE [BSU15180] | -
UTP-glucose-1-phosphate uridylyltransferase (irreversible) | D-Glucose 1-phosphate + H+ + UTP <=> Diphosphate + UDPglucose | cytosol | 2.7.7.9, 2.7.7.64 | gtaB [BSU35670] | -
Glutamate racemase | D-Glutamate <=> L-Glutamate | cytosol | 5.1.1.3 | murI [BSU26810] or rcmE [BSU28390] | -
Glutamine-fructose-6-phosphate transaminase | D-Fructose 6-phosphate + L-Glutamine => D-Glucosamine 6-phosphate + L-Glutamate | cytosol | 2.6.1.16 | glmS [BSU01780] | -
Phosphoglucosamine mutase | D-Glucosamine 1-phosphate <=> D-Glucosamine 6-phosphate | cytosol | 5.4.2.10 | glmM [BSU01770] | -
Undecaprenyl-diphosphatase | H2O + Undecaprenyl diphosphate => H+ + Phosphate + Undecaprenyl phosphate | cytosol | - | uppP [BSU31150] | -